A KEGG organism pathway
Organism: Streptococcus suis 05ZYH33 (serotype 2) (Prokaryotes > Bacteria > Bacilli > Streptococcus)
Projected from a reference pathway through KEGG orthologs, so not all of it need apply to this organism.

Reaction sequence 1:
1. D-Glucose 1-phosphate => dTDP-glucose. dTTP + D-Glucose 1-phosphate <=> Diphosphate + dTDP-glucose (R02328, EC 2.7.7.24). Catalysed by glucose-1-phosphate thymidylyltransferase: SSU05_1301.
2. dTDP-glucose => dTDP-4-oxo-6-deoxy-D-glucose. dTDP-glucose <=> dTDP-4-oxo-6-deoxy-D-glucose + H2O (R06513, EC 4.2.1.46). Catalysed by dTDP-glucose 4,6-dehydratase: SSU05_1298.
3. dTDP-4-oxo-6-deoxy-D-glucose <=> dTDP-4-dehydro-beta-L-rhamnose (R06514, EC 5.1.3.13). Catalysed by dTDP-4-dehydrorhamnose 3,5-epimerase: SSU05_1300.
4. dTDP-4-dehydro-beta-L-rhamnose => dTDP-L-rhamnose. dTDP-L-rhamnose + NADP+ <=> dTDP-4-dehydro-beta-L-rhamnose + NADPH + H+ (R02777, EC 1.1.1.133). Catalysed by dTDP-4-dehydrorhamnose reductase: SSU05_1296.

Reaction sequence 2:
1. UDP-N-acetyl-alpha-D-glucosamine => N-Acetyl-D-mannosamine. UDP-N-acetyl-alpha-D-glucosamine + H2O <=> N-Acetyl-D-mannosamine + UDP (R00414, EC 3.2.1.183). Catalysed by UDP-N-acetylglucosamine 2-epimerase (hydrolysing): SSU05_0579.
2. N-Acetyl-D-mannosamine => N-Acetylneuraminate. N-Acetylneuraminate + Orthophosphate <=> N-Acetyl-D-mannosamine + Phosphoenolpyruvate + H2O (R01804, EC 2.5.1.56). Catalysed by N-acetylneuraminate synthase: SSU05_0578.
3. N-Acetylneuraminate <=> CMP-N-acetylneuraminate. CTP + N-Acetylneuraminate <=> Diphosphate + CMP-N-acetylneuraminate (R01117, EC 2.7.7.43). Catalysed by N-acylneuraminate cytidylyltransferase: SSU05_0581.

Further reactions:
N-Acetyl-D-mannosamine 6-phosphate <=> N-Acetylneuraminate 9-phosphate. N-Acetylneuraminate 9-phosphate + Orthophosphate <=> N-Acetyl-D-mannosamine 6-phosphate + Phosphoenolpyruvate + H2O (R04435, EC 2.5.1.56). Catalysed by N-acetylneuraminate synthase: SSU05_0578.
N-Glycoloyl-neuraminate <=> CMP-N-glycoloylneuraminate. CTP + N-Glycoloyl-neuraminate <=> Diphosphate + CMP-N-glycoloylneuraminate (R04215, EC 2.7.7.43). Catalysed by N-acylneuraminate cytidylyltransferase: SSU05_0581.
D-Glucose 1-phosphate <=> UDP-glucose. UTP + D-Glucose 1-phosphate <=> Diphosphate + UDP-glucose (R00289, EC 2.7.7.9). Catalysed by UTP--glucose-1-phosphate uridylyltransferase: SSU05_2041.
N-Acetyl-alpha-D-glucosamine 1-phosphate => UDP-N-acetyl-alpha-D-glucosamine. UTP + N-Acetyl-alpha-D-glucosamine 1-phosphate <=> Diphosphate + UDP-N-acetyl-alpha-D-glucosamine (R00416, EC 2.7.7.23). Catalysed by bifunctional UDP-N-acetylglucosamine pyrophosphorylase / glucosamine-1-phosphate N-acetyltransferase: SSU05_1584.

Other genes on the map:
SSU05_1432: UDP-glucose 4-epimerase [K01784; EC 5.1.3.2]
SSU05_0606: UDP-galactopyranose mutase [K01854; EC 5.4.99.9]
SSU05_1607: Phosphomannose isomerase [K01809; EC 5.3.1.8]

This pathway is O-Antigen nucleotide sugar biosynthesis - Streptococcus suis 05ZYH33 (serotype 2).
KEGG pathway ssu00541
Class: Metabolism > Glycan biosynthesis and metabolism

Modules complete in this genome:
dTDP-L-Rha biosynthesis, Glc-1P => dTDP-L-Rha (M00793)
CMP-Neu5Ac biosynthesis, bacteria, UDP-GlcNAc => CMP-Neu5Ac (M00922)
